# Cardiolipin Biosynthesis CL(18:0/18:1(9Z)/22:5(7Z,10Z,13Z,16Z,19Z)/22:5(4Z,7Z,10Z,13Z,16Z)) (SMP0028198, PW029075)

Organism: Homo sapiens
Category: Metabolite Pathway / Metabolic

## Description
Cardiolipin (CL) is an important component of the inner mitochondrial membrane where it constitutes about 20% of the total lipid composition. It is essential for the optimal function of numerous enzymes that are involved in mitochondrial energy metabolism. (Wikipedia) Cardiolipin biosynthesis occurs mainly in the mitochondria, but there also exists an alternative synthesis route for CDP-diacylglycerol that takes place in the endoplasmic reticulum. This second route may supplement this pathway. All membrane-localized enzymes are coloured dark green in the image. First, dihydroxyacetone phosphate (or glycerone phosphate) from glycolysis is used by the cytosolic enzyme glycerol-3-phosphate dehydrogenase [NAD(+)] to synthesize sn-glycerol 3-phosphate. Second, the mitochondrial outer membrane enzyme glycerol-3-phosphate acyltransferase esterifies an acyl-group to the sn-1 position of sn-glycerol 3-phosphate to form 1-acyl-sn-glycerol 3-phosphate (lysophosphatidic acid or LPA). Third, the enzyme 1-acyl-sn-glycerol-3-phosphate acyltransferase converts LPA into phosphatidic acid (PA or 1,2-diacyl-sn-glycerol 3-phosphate) by esterifying an acyl-group to the sn-2 position of the glycerol backbone. PA is then transferred to the inner mitochondrial membrane to continue cardiolipin synthesis. Fourth, magnesium-dependent phosphatidate cytidylyltransferase catalyzes the conversion of PA into CDP-diacylglycerol. Fifth, CDP-diacylglycerol--glycerol-3-phosphate 3-phosphatidyltransferase synthesizes phosphatidylglycerophosphate (PGP). Sixth, phosphatidylglycerophosphatase and protein-tyrosine phosphatase dephosphorylates PGP to form phosphatidylglycerol (PG). Last, cardiolipin synthase catalyzes the synthesis of cardiolipin by transferring a phosphatidyl group from a second CDP-diacylglycerol to PG. It requires a divalent metal cation cofactor.

## Reactions and transport
1. NADH + Dihydroxyacetone phosphate + Hydrogen Ion => NAD + Glycerol 3-phosphate; catalyst: Glycerol-3-phosphate dehydrogenase [NAD(+)], cytoplasmic (GPD1)
2. Stearoyl-CoA + Glycerol 3-phosphate => Coenzyme A + LPA(18:0/0:0); catalyst: Glycerol-3-phosphate acyltransferase 1, mitochondrial (GPAM)
3. LPA(18:0/0:0) + Oleoyl-CoA => Coenzyme A + PA(18:0/18:1(9Z)); catalyst: 1-acyl-sn-glycerol-3-phosphate acyltransferase epsilon (AGPAT5)
4. Cytidine triphosphate + PA(18:0/18:1(9Z)) => CDP-DG(18:0/18:1(9Z)) + Pyrophosphate; catalyst: Phosphatidate cytidylyltransferase 2 (CDS2); EC 2.7.7.41
5. CDP-DG(18:0/18:1(9Z)) + Glycerol 3-phosphate => Cytidine monophosphate + PGP(18:0/18:1(9Z)); catalyst: CDP-diacylglycerol--glycerol-3-phosphate 3-phosphatidyltransferase, mitochondrial (PGS1); EC 2.7.8.5
6. Water + PGP(18:0/18:1(9Z)) => PG(18:0/18:1(9Z)) + Phosphate; catalyst: Phosphatidylglycerophosphatase and protein-tyrosine phosphatase 1 (PTPMT1)
7. PG(18:0/18:1(9Z)) + CDP-DG(22:5(7Z,10Z,13Z,16Z,19Z)/22:5(4Z,7Z,10Z,13Z,16Z)) => Cytidine monophosphate + CL(18:0/18:1(9Z)/22:5(7Z,10Z,13Z,16Z,19Z)/22:5(4Z,7Z,10Z,13Z,16Z)); catalyst: Cardiolipin synthase (CRLS1)

## Linked pathways
Glycolysis via Dihydroxyacetone phosphate

## Proteins
Phosphatidate cytidylyltransferase 2 (CDS2, O95674); Cardiolipin synthase (CRLS1, Q9UJA2); CDP-diacylglycerol--glycerol-3-phosphate 3-phosphatidyltransferase, mitochondrial (PGS1, Q32NB8); Glycerol-3-phosphate acyltransferase 1, mitochondrial (GPAM, Q9HCL2); Glycerol-3-phosphate dehydrogenase [NAD(+)], cytoplasmic (GPD1, P21695); Phosphatidylglycerophosphatase and protein-tyrosine phosphatase 1 (PTPMT1, Q8WUK0); 1-acyl-sn-glycerol-3-phosphate acyltransferase epsilon (AGPAT5, Q9NUQ2)

## Metabolites
CDP-DG(18:0/18:1(9Z)); CDP-DG(22:5(7Z,10Z,13Z,16Z,19Z)/22:5(4Z,7Z,10Z,13Z,16Z)); CL(18:0/18:1(9Z)/22:5(7Z,10Z,13Z,16Z,19Z)/22:5(4Z,7Z,10Z,13Z,16Z)); Coenzyme A; Cytidine monophosphate; Cytidine triphosphate; Dihydroxyacetone phosphate; Glycerol 3-phosphate; Hydrogen Ion; LPA(18:0/0:0); NAD; NADH; Oleoyl-CoA; PA(18:0/18:1(9Z)); PG(18:0/18:1(9Z)); PGP(18:0/18:1(9Z)); Phosphate; Pyrophosphate; Stearoyl-CoA; Water

## References
PMID 16678169, PMID 21173190, PMID 22409430, PMID 18238778, PMID 16460752, PMID 24549054, PMID 7772607, PMID 14702039, PMID 17974005